Cardiolipin Biosynthesis CL(20:5(5Z,8Z,11Z,14Z,17Z)/16:0/20:5(5Z,8Z,11Z,14Z,17Z)/20:3(11Z,14Z,17Z)) (SMP0233778)

Organism: Homo sapiens
Category: Metabolite Pathway / Metabolic

Summary
Cardiolipin (CL) is an important component of the inner mitochondrial membrane where it constitutes about 20% of the total lipid composition. It is essential for the optimal function of numerous enzymes that are involved in mitochondrial energy metabolism (Wikipedia). Cardiolipin biosynthesis occurs mainly in the mitochondria, but there also exists an alternative synthesis route for CDP-diacylglycerol that takes place in the endoplasmic reticulum. This second route may supplement this pathway. All membrane-localized enzymes are coloured dark green in the image. First, dihydroxyacetone phosphate (or glycerone phosphate) from glycolysis is used by the cytosolic enzyme glycerol-3-phosphate dehydrogenase [NAD(+)] to synthesize sn-glycerol 3-phosphate. Second, the mitochondrial outer membrane enzyme glycerol-3-phosphate acyltransferase esterifies an acyl-group to the sn-1 position of sn-glycerol 3-phosphate to form 1-acyl-sn-glycerol 3-phosphate (lysophosphatidic acid or LPA). Third, the enzyme 1-acyl-sn-glycerol-3-phosphate acyltransferase converts LPA into phosphatidic acid (PA or 1,2-diacyl-sn-glycerol 3-phosphate) by esterifying an acyl-group to the sn-2 position of the glycerol backbone. PA is then transferred to the inner mitochondrial membrane to continue cardiolipin synthesis. Fourth, magnesium-dependent phosphatidate cytidylyltransferase catalyzes the conversion of PA into CDP-diacylglycerol. Fifth, CDP-diacylglycerol--glycerol-3-phosphate 3-phosphatidyltransferase synthesizes phosphatidylglycerophosphate (PGP). Sixth, phosphatidylglycerophosphatase and protein-tyrosine phosphatase dephosphorylates PGP to form phosphatidylglycerol (PG). Last, cardiolipin synthase catalyzes the synthesis of cardiolipin by transferring a phosphatidyl group from a second CDP-diacylglycerol to PG. It requires a divalent metal cation cofactor.

Reactions among these elements
1. Dihydroxyacetone phosphate + NADH => Glycerol 3-phosphate + NAD; catalyst: Glycerol-3-phosphate dehydrogenase [NAD(+)], cytoplasmic (GPD1)
2. Eicosapentaenoyl-CoA + Glycerol 3-phosphate => Coenzyme A + LysoPA(20:5(5Z,8Z,11Z,14Z,17Z)/0:0); catalyst: Glycerol-3-phosphate acyltransferase (GPAM)

Proteins
Glycerol-3-phosphate dehydrogenase [NAD(+)], cytoplasmic (GPD1, P21695); 1-Acyl-sn-glycerol-3-phosphate acyltransferase epsilon (AGPAT5, Q9NUQ2); Phosphatidate cytidylyltransferase 2 (CDS2, O95674); CDP-diacylglycerol--glycerol-3-phosphate 3-phosphatidyltransferase, mitochondrial (PGS1, Q32NB8); Phosphatidylglycerophosphatase and protein-tyrosine phosphatase 1 (PTPMT1, Q8WUK0); Cardiolipin synthase (CRLS1, Q9UJA2); Glycerol-3-phosphate acyltransferase

Genes in the diagram
GPAM

Metabolites
Coenzyme A; Cytidine monophosphate; Cytidine triphosphate; Dihydroxyacetone phosphate; Eicosapentaenoyl-CoA; Glycerol 3-phosphate; Hydrogen Ion; LysoPA(20:5(5Z,8Z,11Z,14Z,17Z)/0:0); NAD; NADH; PA(20:5(5Z,8Z,11Z,14Z,17Z)/16:0); PG(16:0/16:0); Phosphate; Pyrophosphate; Water

References
PMID 16678169, PMID 21173190, PMID 22409430, PMID 16460752, PMID 24549054, PMID 7772607, PMID 14702039, PMID 17974005